EMBL GEMs Bradyrhizobium elkanii USDA 76: Nitrogen metabolism
Organism: Bradyrhizobium elkanii USDA 76
9 reactions and 11 genes.
The model file names no subsystems; reactions are grouped by the subsystem or pathway that their identifiers have in BiGG, VMH, KEGG or MetaCyc, so a group may be only a fragment of its pathway.

1. Allantoinase, EC 3.5.2.5
   Allantoin + H2O => Allantoate + H+  (cytosol)
   Genes: JEY66_RS04980 [WP_018268972_1] or puuE [WP_018270385_1] or JEY66_RS18850 [WP_026192953_1]

2. Carbamate kinase, EC 2.7.2.2
   ATP + CO2 + Ammonium <=> ADP + Carbamoyl phosphate + 2 H+  (cytosol)
   Genes: arcC [WP_016840183_1]

3. Cyanate aminohydrolase, EC 4.2.1.104
   Cyanate + 3 H+ + Bicarbonate => 2 CO2 + Ammonium  (cytosol)
   Genes: cynS [WP_016843442_1]

4. GLYCL 2, EC 2.1.2.10
   CO2 + 5,10-Methylenetetrahydrofolate + NADH + Ammonium => Glycine + NAD+ + 5,6,7,8-Tetrahydrofolate  (cytosol)
   Genes: WP_085964841.1

5. Carboxylic acid dissociation
   CO2 + H2O <=> Carbonic acid  (cytosol)
   Genes: JEY66_RS42270 [WP_016847641_1] or JEY66_RS17090 [WP_018272566_1]

6. Nitric oxide dioxygenase, EC 1.14.12.17
   NADH + 2 Nitric oxide + 2 O2 => H+ + NAD+ + 2 Nitrate  (cytosol)
   Genes: JEY66_RS31480 [WP_016844114_1] or JEY66_RS37610 [WP_018269728_1]

7. Ferredoxin-nitrate reductase, EC 1.7.7.2
   2 H+ + Nitrate + 2 Reduced ferredoxin => H2O + Nitrite + 2 Oxidized ferredoxin  (cytosol)
   Genes: JEY66_RS19890 [WP_018272175_1]

8. Nitric oxide dioxygenase, EC 1.14.12.17
   NADPH + 2 Nitric oxide + 2 O2 => H+ + NADP+ + 2 Nitrate  (cytosol)
   Genes: JEY66_RS31480 [WP_016844114_1] or JEY66_RS37610 [WP_018269728_1]

9. Ureidoglycolate hydrolase, EC 3.5.3.19
   2 H+ + H2O + (-)-Ureidoglycolate => CO2 + Glyoxylate + 2 Ammonium  (cytosol)